One subsystem of Path2Models BMID000000140229, a genome-scale metabolic model of Corynebacterium diphtheriae (strain VA01): 16 reactions and 26 genes.
The model assigns no subsystems; reactions are grouped by the KEGG pathway of their KEGG reaction, so a group may be only a fragment of its pathway. Arrows are two-way because the pipeline did not curate directions.

1. ATP:L-aspartate 4-phosphotransferase, EC 2.7.2.4
   ATP + L-aspartate(1-) ⇌ 4-phosphonato-L-aspartic acid(2-) + ADP  (intracellular)
   Genes: CDVA01_0176 or MetaCyc_GHYD_188_MONOMER

2. L-Aspartate-4-semialdehyde:NADP+ oxidoreductase (phosphorylating), EC 1.2.1.11
   H(+) + 4-phosphonato-L-aspartic acid(2-) + NADPH ⇌ L-aspartate 4-semialdehyde + NADP(+) + phosphate  (intracellular)
   Genes: CDVA01_0179 or MetaCyc_GHYD_191_MONOMER

3. L-Homoserine:NAD+ oxidoreductase, EC 1.1.1.3
   H(+) + NADH(2-) + L-aspartate 4-semialdehyde ⇌ L-homoserine zwitterion + NAD(+)  (intracellular)
   Genes: CDVA01_0907

4. L-homoserine:NADP+ oxidoreductase, EC 1.1.1.3
   H(+) + L-aspartate 4-semialdehyde + NADPH ⇌ L-homoserine zwitterion + NADP(+)  (intracellular)
   Genes: CDVA01_0907 or MetaCyc_GHYD_933_MONOMER

5. 2,3,4,5-Tetrahydrodipicolinate:NADP+ oxidoreductase, EC 1.3.1.26
   H(+) + NADPH + (S)-2,3-dihydrodipicolinate ⇌ (S)-2,3,4,5-tetrahydrodipicolinate(2-) + NADP(+)  (intracellular)
   Genes: CDVA01_1349

6. 2,3,4,5-Tetrahydrodipicolinate:NAD+ oxidoreductase, EC 1.3.1.26
   H(+) + NADH(2-) + (S)-2,3-dihydrodipicolinate ⇌ (S)-2,3,4,5-tetrahydrodipicolinate(2-) + NAD(+)  (intracellular)
   Genes: CDVA01_1349

7. Succinyl-CoA:2,3,4,5-tetrahydropyridine-2,6-dicarboxylate N-succinyltransferase, EC 2.3.1.117
   H2O + (S)-2,3,4,5-tetrahydrodipicolinate(2-) + succinyl-CoA(5-) ⇌ CoA + L-2-succinylamino-6-oxoheptanedioate(3-)  (intracellular)
   Genes: CDVA01_0850 or CDVA01_0852

8. N-Succinyl-L-2,6-diaminoheptanedioate:2-oxoglutarate amino-transferase, EC 2.6.1.17
   L-2-succinylamino-6-oxoheptanedioate(3-) + L-glutamate ⇌ N-(3-carboxylatopropionyl)-LL-2,6-diaminopimelate(2-) + 2-oxoglutarate  (intracellular)
   Genes: CDVA01_0655 or MetaCyc_GHYD_870_MONOMER

9. N-Succinyl-LL-2,6-diaminoheptanedioate amidohydrolase, EC 3.5.1.18
   succinate(2-) + (2S,6S)-2,6-diaminopimelic acid dizwitterion ⇌ N-(3-carboxylatopropionyl)-LL-2,6-diaminopimelate(2-) + H2O  (intracellular)
   Genes: CDVA01_0853 or MetaCyc_GHYD_878_MONOMER

10. R04336, EC 3.5.99.-
   H(+) + H2O + (S)-2,3,4,5-tetrahydrodipicolinate(2-) ⇌ (S)-2-amino-6-oxopimelate  (intracellular)

11. L-aspartate-4-semialdehyde hydro-lyase [adding pyruvate and cyclizing; (2S,4S)-4-hydroxy-2,3,4,5-tetrahydrodipicolinate-forming], EC 4.3.3.-, 4.3.3.7
   pyruvate + L-aspartate 4-semialdehyde ⇌ H(+) + H2O + (4S)-4-hydroxy-2,3,4,5-tetrahydro-(2S)-dipicolinate  (intracellular)
   Genes: CDVA01_0398 or CDVA01_1347 or MetaCyc_GHYD_1385_MONOMER or MetaCyc_GHYD_1729_MONOMER

12. UDP-N-acetylmuramoyl-L-alanyl-D-glutamyl-meso-2,6-diaminoheptanedioate:D-alanyl-D-alanine ligase(ADP-forming), EC 6.3.2.10, 6.3.2.15
   H(+) + UDP-N-acetylmuramoyl-L-alanyl-D-glutamyl-6-carboxy-L-lysyl-D-alanyl-D-alanine + ADP + phosphate ⇌ UDP-N-acetylmuramoyl-L-alanyl-D-gamma-glutamyl-meso-2,6-diaminoheptanedioate(4-) + ATP + D-alanyl-D-alanine  (intracellular)
   Genes: CDVA01_1475 or MetaCyc_GHYD_1513_MONOMER

13. UDP-N-acetylmuramoyl-L-alanyl-D-glutamate:(L)-meso-2,6-diaminoheptanedioate gamma-ligase (ADP-forming), EC 6.3.2.13
   H(+) + UDP-N-acetylmuramoyl-L-alanyl-D-gamma-glutamyl-meso-2,6-diaminoheptanedioate(4-) + ADP + phosphate ⇌ ATP + meso-2,6-diaminopimelic acid dizwitterion + UDP-N-acetylmuramoyl-L-alanyl-D-glutamate(4-)  (intracellular)
   Genes: CDVA01_1476 or MetaCyc_GHYD_1514_MONOMER

14. LL-2,6-Diaminoheptanedioate 2-epimerase, EC 5.1.1.7
   (2S,6S)-2,6-diaminopimelic acid dizwitterion ⇌ meso-2,6-diaminopimelic acid dizwitterion  (intracellular)
   Genes: CDVA01_1325 or MetaCyc_GHYD_1363_MONOMER

15. meso-2,6-diaminoheptanedioate carboxy-lyase (L-lysine-forming), EC 4.1.1.20
   H(+) + meso-2,6-diaminopimelic acid dizwitterion ⇌ CO(2) + L-lysinium(1+)  (intracellular)
   Genes: CDVA01_0906 or MetaCyc_GHYD_932_MONOMER

16. 2-Hydroxybutane-1,2,4-tricarboxylate hydro-lyase, EC 4.2.1.114, 4.2.1.36, 4.2.1.79
   H2O + but-1-ene-1,2,4-tricarboxylate ⇌ (2R)-homocitrate  (intracellular)
   Genes: CDVA01_1153

Subsystem: Lysine biosynthesis